# Cardiolipin Biosynthesis CL(20:5(5Z,8Z,11Z,14Z,17Z)/18:2(9Z,12Z)/18:4(6Z,9Z,12Z,15Z)/14:0) (SMP0325148)

Organism: Mus musculus
Category: Metabolite Pathway / Metabolic

## Description
Cardiolipin (CL) is an important component of the inner mitochondrial membrane where it constitutes about 20% of the total lipid composition. It is essential for the optimal function of numerous enzymes that are involved in mitochondrial energy metabolism (Wikipedia). Cardiolipin biosynthesis occurs mainly in the mitochondria, but there also exists an alternative synthesis route for CDP-diacylglycerol that takes place in the endoplasmic reticulum. This second route may supplement this pathway. All membrane-localized enzymes are coloured dark green in the image. First, dihydroxyacetone phosphate (or glycerone phosphate) from glycolysis is used by the cytosolic enzyme glycerol-3-phosphate dehydrogenase [NAD(+)] to synthesize sn-glycerol 3-phosphate. Second, the mitochondrial outer membrane enzyme glycerol-3-phosphate acyltransferase esterifies an acyl-group to the sn-1 position of sn-glycerol 3-phosphate to form 1-acyl-sn-glycerol 3-phosphate (lysophosphatidic acid or LPA). Third, the enzyme 1-acyl-sn-glycerol-3-phosphate acyltransferase converts LPA into phosphatidic acid (PA or 1,2-diacyl-sn-glycerol 3-phosphate) by esterifying an acyl-group to the sn-2 position of the glycerol backbone. PA is then transferred to the inner mitochondrial membrane to continue cardiolipin synthesis. Fourth, magnesium-dependent phosphatidate cytidylyltransferase catalyzes the conversion of PA into CDP-diacylglycerol. Fifth, CDP-diacylglycerol--glycerol-3-phosphate 3-phosphatidyltransferase synthesizes phosphatidylglycerophosphate (PGP). Sixth, phosphatidylglycerophosphatase and protein-tyrosine phosphatase dephosphorylates PGP to form phosphatidylglycerol (PG). Last, cardiolipin synthase catalyzes the synthesis of cardiolipin by transferring a phosphatidyl group from a second CDP-diacylglycerol to PG. It requires a divalent metal cation cofactor.

## References
PMID 3027100, PMID 3755721, PMID 3015943, PMID 1721057, PMID 16682971, PMID 16141072